Naphthalene degradation in Bacillus cereus MSX A12
Subsystem of AGORA2 Bacillus cereus MSX A12, a genome-scale metabolic model of Bacillus cereus MSX A12, version 2.01. It holds 5 reactions and 6 genes.

- 4-Hydroxymethylsalicylate + 2 H+ + NADH + O2 => 4-Hydroxymethylcatechol + CO2 + H2O + NAD+ in the cytosol. salicylate,NADH:oxygen oxidoreductase (EC 1.14.13.1), encoded by II7_RS10495 or II7_RS16760.
- 2 H+ + m-Cresotic acid + NADH + O2 => 4-Methylcatechol + CO2 + H2O + NAD+ in the cytosol. salicylate,NADH:oxygen oxidoreductase (EC 1.14.13.1), encoded by II7_RS10495 or II7_RS16760.
- 2-Methylnaphthalene + Fumarate => Naphthyl-2-methyl-succinic acid in the cytosol. Spore photoproduct lyase (EC 4.1.99.-), encoded by II7_RS00280 or WP_000802117.1.
- Naphthyl-2-methyl-succinic acid + Succinyl-CoA <=> Naphthyl-2-methyl-succinyl-CoA + Succinate in the cytosol. Acetyl-CoA:acetoacetyl-CoA transferase, alpha subunit (EC 2.8.3.8) (EC 2.8.3.-), encoded by II7_RS10050 and II7_RS10045.
- 3-Methylsalicylate + 2 H+ + NADH + O2 => 3-Methylcatechol + CO2 + H2O + NAD+ in the cytosol. salicylate,NADH:oxygen oxidoreductase (EC 1.14.13.1), encoded by II7_RS16760 or II7_RS10495.

Genes: II7_RS10495, II7_RS16760, II7_RS00280, WP_000802117.1, II7_RS10050, II7_RS10045